Pathway: Pentose and glucuronate interconversions - Secondary endosymbiont of Heteropsylla cubana
KEGG pathway sehc00040
Organism: Secondary endosymbiont of Heteropsylla cubana (Prokaryotes > Bacteria > Enterobacteria > unclassified aphid symbionts)
The steps and any description are KEGG's general ones. This genome's genes are matched to them by orthology.
Class: Metabolism > Carbohydrate metabolism

## Reactions
- UDP-glucose <=> UDP-glucuronate. UDP-glucose + H2O + 2 NAD+ <=> UDP-glucuronate + 2 NADH + 2 H+ (R00286, EC 1.1.1.22). Catalysed by UDPglucose 6-dehydrogenase: A35E_00432.
- D-Glucose 1-phosphate => UDP-glucose. UTP + D-Glucose 1-phosphate <=> Diphosphate + UDP-glucose (R00289, EC 2.7.7.9). Catalysed by UTP--glucose-1-phosphate uridylyltransferase: A35E_00542.
- D-Ribulose 5-phosphate <=> D-Xylulose 5-phosphate (R01529, EC 5.1.3.1). Catalysed by ribulose-phosphate 3-epimerase: A35E_00565.
